Pyruvate metabolism in Homo sapiens
Subsystem of blankName (saracardoso/Metabolic_Models), a genome-scale metabolic model of Homo sapiens. It holds 33 reactions and 47 genes.

reaction | equation | compartment | EC | gene rule | PMID
MAR01568 | acetaldehyde + H2O + NAD+ => acetate + 2 H+ + NADH | cytosol | 1.2.1.4, 1.2.1.5 | ALDH3B1 or ALDH3A1 or ALDH3B2 or ALDH1A3 | 11790142, 2060039, 2549038, 4387261, 8155713, 8328987 Closed in the default model.
MAR04087 | malate + NAD+ => CO2 + NADH + pyruvate | mitochondria | 1.1.1.38, 1.1.1.39 | ME2 or ME3 | 15989682, 16171388, 4407365, 4778267, 7757881, 8106447
MAR04143 | ATP + HCO3- + pyruvate => ADP + H+ + OAA + Pi | mitochondria | 6.4.1.1 | PC | 12437512, 7918683 Closed in the default model.
MAR04103 | GTP + OAA => CO2 + GDP + PEP | mitochondria | 4.1.1.32 | PCK2 | 11851336, 14505680, 728402, 8325643, 8645161
MAR04280 | H+ + NADH + pyruvate <=> L-lactate + NAD+ | mitochondria | 1.1.1.27 | LDHB or LDHA or UEVLD or LDHC or LDHAL6A or LDHAL6B | 12042361, 17045662, 7449128, 9927705, 18253497
MAR04089 | malate + NADP+ => CO2 + NADPH + pyruvate | cytosol | 1.1.1.38, 1.1.1.40 | RWDD2A or ME1 | 15989682, 16171388, 1935931, 4407365, 4778267, 7757881, 8106447 Closed in the default model.
MAR08512 | D-lactate + NAD+ <=> H+ + NADH + pyruvate | cytosol | 1.1.2.4 | LDHD | -
MAR04091 | malate + NADP+ => CO2 + NADPH + pyruvate | mitochondria | 1.1.1.38, 1.1.1.40 | ME2 or ME3 | 15989682, 16171388, 1935931, 4407365, 4778267, 7757881, 8106447
MAR04093 | acetyl-CoA + H2O => acetate + CoA + H+ | cytosol | 3.1.2.1 | ACOT12 | 11322891, 12545200, 16951743, 34392, 6151837, 7696329 Closed in the default model.
MAR04095 | acetyl-CoA + H2O => acetate + CoA + H+ | mitochondria | 3.1.2.1 | ACOT12 | 11322891, 12545200, 16951743, 34392, 6151837, 7696329 Closed in the default model.
MAR04101 | GTP + OAA => CO2 + GDP + PEP | cytosol | 4.1.1.32 | PCK1 | 11851336, 14505680, 728402, 8325643, 8645161 Closed in the default model.
MAR04193 | CDP + H+ + PEP => CTP + pyruvate | cytosol | 2.7.1.40 | PKM or PKLR | 1009117, 7154942
MAR08498 | acetone + H+ + NADPH + O2 => H2O + hydroxyacetone + NADP+ | cytosol | - | CYP2E1 | - Closed in the default model.
MAR08499 | H+ + hydroxyacetone + NADPH + O2 => 2 H2O + methylglyoxal + NADP+ | cytosol | - | CYP2E1 | - Closed in the default model.
MAR03853 | GSH + methylglyoxal => (R)-S-lactoylglutathione | cytosol | 4.4.1.5 | GLO1 or GLOD4 | -
MAR03857 | (R)-S-lactoylglutathione + H2O => D-lactate + GSH + H+ | cytosol | 3.1.2.6 | HAGH or HAGHL | - Closed in the default model.
MAR03859 | D-lactate [cytosol] + 2 ferricytochrome C [mitochondria] => 2 ferrocytochrome C [mitochondria] + 2 H+ [cytosol] + pyruvate [cytosol] | several | 1.1.2.4 | LDHD or CYB5D1 | - Closed in the default model.
MAR08502 | (R)-S-lactoylglutathione + H+ + NADH <=> D-lactaldehyde + GSH + NAD+ | cytosol | 1.1.1.1 | ADHFE1 or ADH6 or ADH1A or ADH7 or ADH1B or ADH5 or ADH4 or ADH1C | -
MAR08504 | D-lactaldehyde + H2O + NAD+ => D-lactate + 2 H+ + NADH | cytosol | 1.2.1.3 | ALDH3A2 or ALDH2 or ALDH1B1 or ALDH9A1 or ALDH7A1 | - Closed in the default model.
MAR08509 | D-lactaldehyde + H+ + NADPH => NADP+ + propane-1,2-diol | cytosol | 1.1.1.21, 1.1.1.2 | AKR7A2 or AKR1B1 or AKR1A1 | -
MAR08507 | NAD+ + propane-1,2-diol => D-lactaldehyde + H+ + NADH | cytosol | - | ADHFE1 or ADH6 or PTGR3 or ADH1A or ADH7 or ADH1B or ADH5 or ADH4 or ADH1C | - Closed in the default model.
MAR08508 | NAD+ + propane-1,2-diol => H+ + lactaldehyde + NADH | cytosol | - | ADHFE1 or ADH6 or PTGR3 or ADH1A or ADH7 or ADH1B or ADH5 or ADH4 or ADH1C | - Closed in the default model.
MAR03855 | H+ + lactaldehyde + NADPH => NADP+ + propane-1,2-diol | cytosol | 1.1.1.21 | AKR1B1 or AKR1B10 | - Closed in the default model.
MAR08503 | H2O + lactaldehyde + NAD+ => 2 H+ + L-lactate + NADH | cytosol | 1.2.1.4, 1.2.1.5 | ALDH3B1 or ALDH3A2 or ALDH3A1 or ALDH3B2 or ALDH9A1 or ALDH7A1 or ALDH1A3 | - Closed in the default model.
MAR08514 | 2 ferricytochrome C [mitochondria] + L-lactate [cytosol] => 2 ferrocytochrome C [mitochondria] + 2 H+ [cytosol] + pyruvate [cytosol] | several | 1.1.2.4 | LDHD or CYB5D1 | - Closed in the default model.
MAR03854 | H+ + methylglyoxal + NADH => lactaldehyde + NAD+ | cytosol | 1.1.1.21 | AKR1B1 or AKR1B10 | - Closed in the default model.
MAR08497 | H+ + methylglyoxal + NADPH => hydroxyacetone + NADP+ | cytosol | 1.1.1.21, 1.1.1.2 | AKR7A2 or AKR1B1 or AKR1A1 | -
MAR08500 | H+ + hydroxyacetone + NADPH => NADP+ + propane-1,2-diol | cytosol | 1.1.1.21, 1.1.1.2 | AKR7A2 or AKR1B1 or AKR1A1 | -
MAR08501 | H+ + methylglyoxal + NADPH => D-lactaldehyde + NADP+ | cytosol | 1.1.1.79, 1.1.1.81 | GRHPR | -
MAR08506 | H2O + lactaldehyde + NAD+ => 2 H+ + L-lactate + NADH | mitochondria | 1.2.1.3 | ALDH3A2 or ALDH2 or ALDH1B1 or ALDH9A1 or ALDH7A1 | - Closed in the default model.
MAR08511 | (R)-S-lactoylglutathione + H2O => D-lactate + GSH + H+ | mitochondria | 3.1.2.6 | HAGH or HAGHL | -
MAR08516 | DHAP => methylglyoxal + Pi | cytosol | - | AUH | -
MAR08517 | GAP => methylglyoxal + Pi | cytosol | 4.2.3.3 | - | - Closed in the default model.